One subsystem of SRR9274744.asm1 (Gibbons-Lab/2021_microbiome_course_data), a genome-scale metabolic model of an organism or community that the file does not name: 16 reactions and 24 genes.
The model file names no subsystems; reactions are grouped by the subsystem or pathway that their identifiers have in BiGG, VMH, KEGG or MetaCyc, so a group may be only a fragment of its pathway.

reaction | equation | compartment | EC | gene rule | PMID
3-sulfino-alanine transaminase (irreversible) | 3-Sulfino-L-alanine + 2-Oxoglutarate + H+ <=> 3-Sulfinopyruvate + L-Glutamate | cytosol | 2.6.1.1 | k141_135_55 or k141_78_25 | -
Alanyl aminopeptidase (cys-gly) | Cys Gly + H2O => L-Cysteine + Glycine | cytosol | 3.4.11.1, 3.4.11.2, 3.4.11.23, 3.4.13.-, 3.4.13.18 | k141_114_3 or k141_148_4 or k141_14_43 or k141_80_2 or (k141_155_27 and k141_81_29) | -
Cysteine Desulfhydrase | L-Cysteine + H2O => Hydrogen sulfide + Ammonium + Pyruvate | cytosol | 4.4.1.1, 4.4.1.28, 4.4.1.8 | k141_111_16 or k141_79_16 | -
Cysteine synthase | O-Acetyl-L-serine + Hydrogen sulfide => Acetate + L-Cysteine + H+ | cytosol | 2.5.1.47, 2.5.1.65 | k141_37_55 or k141_79_16 | -
Cysteine transaminase | 2-Oxoglutarate + L-Cysteine => L-Glutamate + Mercaptopyruvate | cytosol | 2.6.1.1, 2.6.1.3 | k141_135_55 or k141_47_19 or k141_78_25 | -
Cysteine synthase | O-Acetyl-L-serine + Hydrogen sulfide => Acetate + L-Cysteine + H+ | cytosol | 2.5.1.47, 2.5.1.65 | k141_37_55 | -
ASPA2 | 3-Sulfino-L-alanine + 2-Oxoglutarate + H+ => 3-Sulfinopyruvate + L-Glutamate | cytosol | - | k141_47_19 | -
Sulfate adenyltransferase | ATP + GTP + H2O + Sulfate => Adenosine 5'-phosphosulfate + GDP + Phosphate + Diphosphate | cytosol | 2.7.7.4 | k141_37_43 and k141_37_44 | -
Adenylyl-sulfate kinase | Adenosine 5'-phosphosulfate + ATP => ADP + H+ + 3'-Phosphoadenylyl sulfate | cytosol | 2.7.1.25 | k141_37_42 or k141_37_44 or (k141_37_43 and k141_37_44) | -
Phosphoadenylyl-sulfate reductase (thioredoxin) | 3'-Phosphoadenylyl sulfate + Reduced thioredoxin => 2 H+ + Adenosine 3',5'-bisphosphate + Sulfite + Oxidized thioredoxin | cytosol | 1.8.4.8 | k141_149_8 or k141_52_4 or k141_80_41 or k141_86_129 | -
3',5'-bisphosphate nucleotidase | H2O + Adenosine 3',5'-bisphosphate => AMP + Phosphate | cytosol | 3.1.3.7, 3.1.3.97 | k141_37_40 | -
Sulfite reductase (NADPH2) | 5 H+ + 3 NADPH + Sulfite => 3 H2O + Hydrogen sulfide + 3 NADP+ | cytosol | 1.8.1.2 | k141_156_27 or k141_62_5 | -
Serine O-acetyltransferase | Acetyl-CoA + L-Serine <=> O-Acetyl-L-serine + CoA | cytosol | 2.3.1.30 | k141_117_43 or k141_74_19 | -
Cysteine synthase  Thiosulfate | O-Acetyl-L-serine + Reduced thioredoxin + Thiosulfate => Acetate + L-Cysteine + H+ + Sulfite + Oxidized thioredoxin | cytosol | 2.5.1.47, 2.5.1.49, 4.2.99.8 | k141_37_55 or k141_79_16 | -
O-acetyl-L-serine sulfhydrylase | O-Acetyl-L-serine + Thiosulfate => Acetate + S-Sulfo-L-cysteine | cytosol | 2.5.1.47 | k141_37_55 | -
S-sulfo-L-cysteine sulfite lyase | 2 Reduced glutathione + S-Sulfo-L-cysteine => L-Cysteine + Oxidized glutathione + H+ + Sulfite | cytosol | - | - | -

Genes: k141_135_55, k141_78_25, k141_37_42, k141_37_44, k141_37_43, k141_37_55, k141_79_16, k141_114_3, k141_148_4, k141_14_43, k141_80_2, k141_155_27, k141_81_29, k141_47_19, k141_37_40, k141_111_16, k141_149_8, k141_52_4, k141_80_41, k141_86_129, k141_117_43, k141_74_19, k141_156_27, k141_62_5

Subsystem: Cysteine Metabolism